Water-water cycle in an organism or community that the file does not name (part 158 of 206)
Subsystem of Model Exported from COBRA Toolbox (emilpaulitz/PCM), a genome-scale metabolic model of an organism or community that the file does not name. It holds 4779 reactions and 70 genes.

3646. photosystem II, EC 1.10.3.9
   2 H2O, water [chloroplast] + 4 H+, proton [chloroplast] + 4 Photon [chloroplast] + 2 Plastoquinone-9 [chloroplast] + 0.00847227 prot_G00024 [chloroplast] + 0.00585607 prot_G00137 [chloroplast] + 0.00852701 prot_G00232 [chloroplast] + 0.0043989 prot_G00284 [chloroplast] + 0.00411388 prot_G00503 [chloroplast] + 0.00354605 prot_G00579 [chloroplast] + 0.00334461 prot_G00816 [chloroplast] + 0.00721216 prot_G01079 [chloroplast] + 0.0106338 prot_G01365 [chloroplast] + 0.0118793 prot_G01575 [chloroplast] + 0.0170967 prot_G01673 [chloroplast] + 0.0266649 prot_G01698 [chloroplast] + 0.0033811 prot_G01722 [chloroplast] + 0.0144323 prot_P56761 [chloroplast] + 0.00342562 prot_P56779 [chloroplast] + 0.00150243 prot_P56781 [chloroplast] + 0.0025454 prot_P56782 [chloroplast] + 0.00239724 prot_P56790 [chloroplast] + 0.00163125 prot_P60129 [chloroplast] + 0.00139477 prot_P61839 [chloroplast] + 0.00161446 prot_P62095 [chloroplast] + 0.00152104 prot_P62100 [chloroplast] + 0.00138054 prot_P62109 [chloroplast] + 0.00172321 prot_P62113 [chloroplast] => O2, oxygen [chloroplast] + 4 H+, proton [thylakoidLumen] + 2 Plastoquinol-9 [chloroplast]
   Genes: ATTanz_1_CG10110 and ATTanz_1_CG10540 and ATTanz_1_CG11250 and ATTanz_1_CG11460 and ATTanz_1_1G15490 and ATTanz_1_1G42390 and ATTanz_1_1G59910 and ATTanz_1_1G70640 and ATTanz_1_2G14190 and ATTanz_1_2G29960 and ATTanz_1_3G30260 and ATTanz_1_4G28350 and ATTanz_1_5G66040 and AtCg00070 and AtCg00080 and AtCg00220 and AtCg00270 and AtCg00300 and AtCg00550 and AtCg00560 and AtCg00570 and AtCg00580 and AtCg00690 and AtCg00700

3647. photosystem II, EC 1.10.3.9
   2 H2O, water [chloroplast] + 4 H+, proton [chloroplast] + 4 Photon [chloroplast] + 2 Plastoquinone-9 [chloroplast] + 0.00847227 prot_G00024 [chloroplast] + 0.00585607 prot_G00137 [chloroplast] + 0.00852701 prot_G00232 [chloroplast] + 0.0043989 prot_G00284 [chloroplast] + 0.00411388 prot_G00503 [chloroplast] + 0.00354605 prot_G00579 [chloroplast] + 0.0105973 prot_G00800 [chloroplast] + 0.00334461 prot_G00816 [chloroplast] + 0.00747528 prot_G01199 [chloroplast] + 0.0106965 prot_G01588 [chloroplast] + 0.0170967 prot_G01639 [chloroplast] + 0.0033811 prot_G01664 [chloroplast] + 0.0266649 prot_G01698 [chloroplast] + 0.0144323 prot_P56761 [chloroplast] + 0.00342562 prot_P56779 [chloroplast] + 0.00150243 prot_P56781 [chloroplast] + 0.0025454 prot_P56782 [chloroplast] + 0.00239724 prot_P56790 [chloroplast] + 0.00163125 prot_P60129 [chloroplast] + 0.00139477 prot_P61839 [chloroplast] + 0.00161446 prot_P62095 [chloroplast] + 0.00152104 prot_P62100 [chloroplast] + 0.00138054 prot_P62109 [chloroplast] + 0.00172321 prot_P62113 [chloroplast] => O2, oxygen [chloroplast] + 4 H+, proton [thylakoidLumen] + 2 Plastoquinol-9 [chloroplast]
   Genes: ATTanz_1_CG10360 and ATTanz_1_CG10540 and ATTanz_1_CG10930 and ATTanz_1_CG11260 and ATTanz_1_1G15490 and ATTanz_1_1G42390 and ATTanz_1_1G59910 and ATTanz_1_1G70640 and ATTanz_1_2G14190 and ATTanz_1_2G29960 and ATTanz_1_3G30260 and ATTanz_1_3G46540 and ATTanz_1_4G14150 and AtCg00070 and AtCg00080 and AtCg00220 and AtCg00270 and AtCg00300 and AtCg00550 and AtCg00560 and AtCg00570 and AtCg00580 and AtCg00690 and AtCg00700

3648. photosystem II, EC 1.10.3.9
   2 H2O, water [chloroplast] + 4 H+, proton [chloroplast] + 4 Photon [chloroplast] + 2 Plastoquinone-9 [chloroplast] + 0.00847227 prot_G00024 [chloroplast] + 0.00585607 prot_G00137 [chloroplast] + 0.00852701 prot_G00232 [chloroplast] + 0.0043989 prot_G00284 [chloroplast] + 0.00411388 prot_G00503 [chloroplast] + 0.00354605 prot_G00579 [chloroplast] + 0.0105973 prot_G00800 [chloroplast] + 0.00334461 prot_G00816 [chloroplast] + 0.00747528 prot_G01199 [chloroplast] + 0.0162694 prot_G01576 [chloroplast] + 0.0106965 prot_G01588 [chloroplast] + 0.0266649 prot_G01698 [chloroplast] + 0.0033811 prot_G01722 [chloroplast] + 0.0144323 prot_P56761 [chloroplast] + 0.00342562 prot_P56779 [chloroplast] + 0.00150243 prot_P56781 [chloroplast] + 0.0025454 prot_P56782 [chloroplast] + 0.00239724 prot_P56790 [chloroplast] + 0.00163125 prot_P60129 [chloroplast] + 0.00139477 prot_P61839 [chloroplast] + 0.00161446 prot_P62095 [chloroplast] + 0.00152104 prot_P62100 [chloroplast] + 0.00138054 prot_P62109 [chloroplast] + 0.00172321 prot_P62113 [chloroplast] => O2, oxygen [chloroplast] + 4 H+, proton [thylakoidLumen] + 2 Plastoquinol-9 [chloroplast]
   Genes: ATTanz_1_CG10360 and ATTanz_1_CG10540 and ATTanz_1_CG10730 and ATTanz_1_CG11460 and ATTanz_1_1G15490 and ATTanz_1_1G42390 and ATTanz_1_1G59910 and ATTanz_1_1G70640 and ATTanz_1_2G14190 and ATTanz_1_2G29960 and ATTanz_1_3G30260 and ATTanz_1_3G46540 and ATTanz_1_4G14150 and AtCg00070 and AtCg00080 and AtCg00220 and AtCg00270 and AtCg00300 and AtCg00550 and AtCg00560 and AtCg00570 and AtCg00580 and AtCg00690 and AtCg00700

3649. photosystem II, EC 1.10.3.9
   2 H2O, water [chloroplast] + 4 H+, proton [chloroplast] + 4 Photon [chloroplast] + 2 Plastoquinone-9 [chloroplast] + 0.00847227 prot_G00024 [chloroplast] + 0.00585607 prot_G00137 [chloroplast] + 0.00852701 prot_G00232 [chloroplast] + 0.0043989 prot_G00284 [chloroplast] + 0.00411388 prot_G00503 [chloroplast] + 0.00354605 prot_G00579 [chloroplast] + 0.0105973 prot_G00800 [chloroplast] + 0.00334461 prot_G00816 [chloroplast] + 0.00747528 prot_G01199 [chloroplast] + 0.0162694 prot_G01576 [chloroplast] + 0.0106965 prot_G01588 [chloroplast] + 0.0033811 prot_G01684 [chloroplast] + 0.014829 prot_G01779 [chloroplast] + 0.0144323 prot_P56761 [chloroplast] + 0.00342562 prot_P56779 [chloroplast] + 0.00150243 prot_P56781 [chloroplast] + 0.0025454 prot_P56782 [chloroplast] + 0.00239724 prot_P56790 [chloroplast] + 0.00163125 prot_P60129 [chloroplast] + 0.00139477 prot_P61839 [chloroplast] + 0.00161446 prot_P62095 [chloroplast] + 0.00152104 prot_P62100 [chloroplast] + 0.00138054 prot_P62109 [chloroplast] + 0.00172321 prot_P62113 [chloroplast] => O2, oxygen [chloroplast] + 4 H+, proton [thylakoidLumen] + 2 Plastoquinol-9 [chloroplast]
   Genes: ATTanz_1_CG10360 and ATTanz_1_CG10430 and ATTanz_1_CG10730 and ATTanz_1_CG11570 and ATTanz_1_1G15490 and ATTanz_1_1G42390 and ATTanz_1_1G59910 and ATTanz_1_1G70640 and ATTanz_1_2G14190 and ATTanz_1_2G29960 and ATTanz_1_3G30260 and ATTanz_1_3G46540 and ATTanz_1_4G14150 and AtCg00070 and AtCg00080 and AtCg00220 and AtCg00270 and AtCg00300 and AtCg00550 and AtCg00560 and AtCg00570 and AtCg00580 and AtCg00690 and AtCg00700

3650. photosystem II, EC 1.10.3.9
   2 H2O, water [chloroplast] + 4 H+, proton [chloroplast] + 4 Photon [chloroplast] + 2 Plastoquinone-9 [chloroplast] + 0.00847227 prot_G00024 [chloroplast] + 0.00585607 prot_G00137 [chloroplast] + 0.00852701 prot_G00232 [chloroplast] + 0.0043989 prot_G00284 [chloroplast] + 0.00411388 prot_G00503 [chloroplast] + 0.00354605 prot_G00579 [chloroplast] + 0.0105973 prot_G00800 [chloroplast] + 0.00334461 prot_G00816 [chloroplast] + 0.00747528 prot_G01199 [chloroplast] + 0.0118793 prot_G01589 [chloroplast] + 0.0266649 prot_G01619 [chloroplast] + 0.0033811 prot_G01636 [chloroplast] + 0.0170967 prot_G01673 [chloroplast] + 0.0144323 prot_P56761 [chloroplast] + 0.00342562 prot_P56779 [chloroplast] + 0.00150243 prot_P56781 [chloroplast] + 0.0025454 prot_P56782 [chloroplast] + 0.00239724 prot_P56790 [chloroplast] + 0.00163125 prot_P60129 [chloroplast] + 0.00139477 prot_P61839 [chloroplast] + 0.00161446 prot_P62095 [chloroplast] + 0.00152104 prot_P62100 [chloroplast] + 0.00138054 prot_P62109 [chloroplast] + 0.00172321 prot_P62113 [chloroplast] => O2, oxygen [chloroplast] + 4 H+, proton [thylakoidLumen] + 2 Plastoquinol-9 [chloroplast]
   Genes: ATTanz_1_CG10300 and ATTanz_1_CG10500 and ATTanz_1_CG11040 and ATTanz_1_CG11250 and ATTanz_1_1G15490 and ATTanz_1_1G42390 and ATTanz_1_1G59910 and ATTanz_1_1G70640 and ATTanz_1_2G14190 and ATTanz_1_2G29960 and ATTanz_1_3G30260 and ATTanz_1_3G46540 and ATTanz_1_4G14150 and AtCg00070 and AtCg00080 and AtCg00220 and AtCg00270 and AtCg00300 and AtCg00550 and AtCg00560 and AtCg00570 and AtCg00580 and AtCg00690 and AtCg00700

3651. photosystem II, EC 1.10.3.9
   2 H2O, water [chloroplast] + 4 H+, proton [chloroplast] + 4 Photon [chloroplast] + 2 Plastoquinone-9 [chloroplast] + 0.00847227 prot_G00024 [chloroplast] + 0.00585607 prot_G00137 [chloroplast] + 0.00852701 prot_G00232 [chloroplast] + 0.0043989 prot_G00284 [chloroplast] + 0.00411388 prot_G00503 [chloroplast] + 0.00354605 prot_G00579 [chloroplast] + 0.0105973 prot_G00800 [chloroplast] + 0.00334461 prot_G00816 [chloroplast] + 0.00747528 prot_G01199 [chloroplast] + 0.0118793 prot_G01589 [chloroplast] + 0.0170967 prot_G01601 [chloroplast] + 0.0266649 prot_G01619 [chloroplast] + 0.0033811 prot_G01664 [chloroplast] + 0.0144323 prot_P56761 [chloroplast] + 0.00342562 prot_P56779 [chloroplast] + 0.00150243 prot_P56781 [chloroplast] + 0.0025454 prot_P56782 [chloroplast] + 0.00239724 prot_P56790 [chloroplast] + 0.00163125 prot_P60129 [chloroplast] + 0.00139477 prot_P61839 [chloroplast] + 0.00161446 prot_P62095 [chloroplast] + 0.00152104 prot_P62100 [chloroplast] + 0.00138054 prot_P62109 [chloroplast] + 0.00172321 prot_P62113 [chloroplast] => O2, oxygen [chloroplast] + 4 H+, proton [thylakoidLumen] + 2 Plastoquinol-9 [chloroplast]
   Genes: ATTanz_1_CG10300 and ATTanz_1_CG10500 and ATTanz_1_CG11030 and ATTanz_1_CG11260 and ATTanz_1_1G15490 and ATTanz_1_1G42390 and ATTanz_1_1G59910 and ATTanz_1_1G70640 and ATTanz_1_2G14190 and ATTanz_1_2G29960 and ATTanz_1_3G30260 and ATTanz_1_3G46540 and ATTanz_1_4G14150 and AtCg00070 and AtCg00080 and AtCg00220 and AtCg00270 and AtCg00300 and AtCg00550 and AtCg00560 and AtCg00570 and AtCg00580 and AtCg00690 and AtCg00700

3652. photosystem II, EC 1.10.3.9
   2 H2O, water [chloroplast] + 4 H+, proton [chloroplast] + 4 Photon [chloroplast] + 2 Plastoquinone-9 [chloroplast] + 0.00847227 prot_G00024 [chloroplast] + 0.00585607 prot_G00137 [chloroplast] + 0.00852701 prot_G00232 [chloroplast] + 0.0043989 prot_G00284 [chloroplast] + 0.00411388 prot_G00503 [chloroplast] + 0.00354605 prot_G00579 [chloroplast] + 0.0105973 prot_G00800 [chloroplast] + 0.00334461 prot_G00816 [chloroplast] + 0.00747528 prot_G01199 [chloroplast] + 0.0033811 prot_G01568 [chloroplast] + 0.0118793 prot_G01589 [chloroplast] + 0.0266649 prot_G01619 [chloroplast] + 0.0167511 prot_G01767 [chloroplast] + 0.0144323 prot_P56761 [chloroplast] + 0.00342562 prot_P56779 [chloroplast] + 0.00150243 prot_P56781 [chloroplast] + 0.0025454 prot_P56782 [chloroplast] + 0.00239724 prot_P56790 [chloroplast] + 0.00163125 prot_P60129 [chloroplast] + 0.00139477 prot_P61839 [chloroplast] + 0.00161446 prot_P62095 [chloroplast] + 0.00152104 prot_P62100 [chloroplast] + 0.00138054 prot_P62109 [chloroplast] + 0.00172321 prot_P62113 [chloroplast] => O2, oxygen [chloroplast] + 4 H+, proton [thylakoidLumen] + 2 Plastoquinol-9 [chloroplast]
   Genes: ATTanz_1_CG10300 and ATTanz_1_CG10500 and ATTanz_1_CG10940 and ATTanz_1_CG11350 and ATTanz_1_1G15490 and ATTanz_1_1G42390 and ATTanz_1_1G59910 and ATTanz_1_1G70640 and ATTanz_1_2G14190 and ATTanz_1_2G29960 and ATTanz_1_3G30260 and ATTanz_1_3G46540 and ATTanz_1_4G14150 and AtCg00070 and AtCg00080 and AtCg00220 and AtCg00270 and AtCg00300 and AtCg00550 and AtCg00560 and AtCg00570 and AtCg00580 and AtCg00690 and AtCg00700

3653. photosystem II, EC 1.10.3.9
   2 H2O, water [chloroplast] + 4 H+, proton [chloroplast] + 4 Photon [chloroplast] + 2 Plastoquinone-9 [chloroplast] + 0.00847227 prot_G00024 [chloroplast] + 0.00585607 prot_G00137 [chloroplast] + 0.00852701 prot_G00232 [chloroplast] + 0.0043989 prot_G00284 [chloroplast] + 0.00411388 prot_G00503 [chloroplast] + 0.00354605 prot_G00579 [chloroplast] + 0.0105973 prot_G00800 [chloroplast] + 0.00334461 prot_G00816 [chloroplast] + 0.00747528 prot_G01199 [chloroplast] + 0.0118793 prot_G01589 [chloroplast] + 0.0266649 prot_G01619 [chloroplast] + 0.0170967 prot_G01639 [chloroplast] + 0.0033811 prot_G01765 [chloroplast] + 0.0144323 prot_P56761 [chloroplast] + 0.00342562 prot_P56779 [chloroplast] + 0.00150243 prot_P56781 [chloroplast] + 0.0025454 prot_P56782 [chloroplast] + 0.00239724 prot_P56790 [chloroplast] + 0.00163125 prot_P60129 [chloroplast] + 0.00139477 prot_P61839 [chloroplast] + 0.00161446 prot_P62095 [chloroplast] + 0.00152104 prot_P62100 [chloroplast] + 0.00138054 prot_P62109 [chloroplast] + 0.00172321 prot_P62113 [chloroplast] => O2, oxygen [chloroplast] + 4 H+, proton [thylakoidLumen] + 2 Plastoquinol-9 [chloroplast]
   Genes: ATTanz_1_CG10300 and ATTanz_1_CG10500 and ATTanz_1_CG10930 and ATTanz_1_CG11360 and ATTanz_1_1G15490 and ATTanz_1_1G42390 and ATTanz_1_1G59910 and ATTanz_1_1G70640 and ATTanz_1_2G14190 and ATTanz_1_2G29960 and ATTanz_1_3G30260 and ATTanz_1_3G46540 and ATTanz_1_4G14150 and AtCg00070 and AtCg00080 and AtCg00220 and AtCg00270 and AtCg00300 and AtCg00550 and AtCg00560 and AtCg00570 and AtCg00580 and AtCg00690 and AtCg00700

3654. photosystem II, EC 1.10.3.9
   2 H2O, water [chloroplast] + 4 H+, proton [chloroplast] + 4 Photon [chloroplast] + 2 Plastoquinone-9 [chloroplast] + 0.00847227 prot_G00024 [chloroplast] + 0.00585607 prot_G00137 [chloroplast] + 0.00852701 prot_G00232 [chloroplast] + 0.0043989 prot_G00284 [chloroplast] + 0.00411388 prot_G00503 [chloroplast] + 0.00354605 prot_G00579 [chloroplast] + 0.0105973 prot_G00800 [chloroplast] + 0.00334461 prot_G00816 [chloroplast] + 0.00747528 prot_G01199 [chloroplast] + 0.0266649 prot_G01696 [chloroplast] + 0.0118793 prot_G01706 [chloroplast] + 0.0170967 prot_G01717 [chloroplast] + 0.0033811 prot_G01740 [chloroplast] + 0.0144323 prot_P56761 [chloroplast] + 0.00342562 prot_P56779 [chloroplast] + 0.00150243 prot_P56781 [chloroplast] + 0.0025454 prot_P56782 [chloroplast] + 0.00239724 prot_P56790 [chloroplast] + 0.00163125 prot_P60129 [chloroplast] + 0.00139477 prot_P61839 [chloroplast] + 0.00161446 prot_P62095 [chloroplast] + 0.00152104 prot_P62100 [chloroplast] + 0.00138054 prot_P62109 [chloroplast] + 0.00172321 prot_P62113 [chloroplast] => O2, oxygen [chloroplast] + 4 H+, proton [thylakoidLumen] + 2 Plastoquinol-9 [chloroplast]
   Genes: ATTanz_1_CG10190 and ATTanz_1_CG10590 and ATTanz_1_CG11150 and ATTanz_1_CG11160 and ATTanz_1_1G15490 and ATTanz_1_1G42390 and ATTanz_1_1G59910 and ATTanz_1_1G70640 and ATTanz_1_2G14190 and ATTanz_1_2G29960 and ATTanz_1_3G30260 and ATTanz_1_3G46540 and ATTanz_1_4G14150 and AtCg00070 and AtCg00080 and AtCg00220 and AtCg00270 and AtCg00300 and AtCg00550 and AtCg00560 and AtCg00570 and AtCg00580 and AtCg00690 and AtCg00700

3655. photosystem II, EC 1.10.3.9
   2 H2O, water [chloroplast] + 4 H+, proton [chloroplast] + 4 Photon [chloroplast] + 2 Plastoquinone-9 [chloroplast] + 0.00847227 prot_G00024 [chloroplast] + 0.00585607 prot_G00137 [chloroplast] + 0.00852701 prot_G00232 [chloroplast] + 0.0043989 prot_G00284 [chloroplast] + 0.00411388 prot_G00503 [chloroplast] + 0.00354605 prot_G00579 [chloroplast] + 0.0105973 prot_G00800 [chloroplast] + 0.00334461 prot_G00816 [chloroplast] + 0.00747528 prot_G01199 [chloroplast] + 0.0118793 prot_G01575 [chloroplast] + 0.0033811 prot_G01636 [chloroplast] + 0.0266649 prot_G01696 [chloroplast] + 0.0167511 prot_G01767 [chloroplast] + 0.0144323 prot_P56761 [chloroplast] + 0.00342562 prot_P56779 [chloroplast] + 0.00150243 prot_P56781 [chloroplast] + 0.0025454 prot_P56782 [chloroplast] + 0.00239724 prot_P56790 [chloroplast] + 0.00163125 prot_P60129 [chloroplast] + 0.00139477 prot_P61839 [chloroplast] + 0.00161446 prot_P62095 [chloroplast] + 0.00152104 prot_P62100 [chloroplast] + 0.00138054 prot_P62109 [chloroplast] + 0.00172321 prot_P62113 [chloroplast] => O2, oxygen [chloroplast] + 4 H+, proton [thylakoidLumen] + 2 Plastoquinol-9 [chloroplast]
   Genes: ATTanz_1_CG10110 and ATTanz_1_CG10590 and ATTanz_1_CG11040 and ATTanz_1_CG11350 and ATTanz_1_1G15490 and ATTanz_1_1G42390 and ATTanz_1_1G59910 and ATTanz_1_1G70640 and ATTanz_1_2G14190 and ATTanz_1_2G29960 and ATTanz_1_3G30260 and ATTanz_1_3G46540 and ATTanz_1_4G14150 and AtCg00070 and AtCg00080 and AtCg00220 and AtCg00270 and AtCg00300 and AtCg00550 and AtCg00560 and AtCg00570 and AtCg00580 and AtCg00690 and AtCg00700

3656. photosystem II, EC 1.10.3.9
   2 H2O, water [chloroplast] + 4 H+, proton [chloroplast] + 4 Photon [chloroplast] + 2 Plastoquinone-9 [chloroplast] + 0.00847227 prot_G00024 [chloroplast] + 0.00585607 prot_G00137 [chloroplast] + 0.00852701 prot_G00232 [chloroplast] + 0.0043989 prot_G00284 [chloroplast] + 0.00411388 prot_G00503 [chloroplast] + 0.00354605 prot_G00579 [chloroplast] + 0.0105973 prot_G00800 [chloroplast] + 0.00334461 prot_G00816 [chloroplast] + 0.00747528 prot_G01199 [chloroplast] + 0.0118793 prot_G01575 [chloroplast] + 0.0170967 prot_G01601 [chloroplast] + 0.0266649 prot_G01696 [chloroplast] + 0.0033811 prot_G01765 [chloroplast] + 0.0144323 prot_P56761 [chloroplast] + 0.00342562 prot_P56779 [chloroplast] + 0.00150243 prot_P56781 [chloroplast] + 0.0025454 prot_P56782 [chloroplast] + 0.00239724 prot_P56790 [chloroplast] + 0.00163125 prot_P60129 [chloroplast] + 0.00139477 prot_P61839 [chloroplast] + 0.00161446 prot_P62095 [chloroplast] + 0.00152104 prot_P62100 [chloroplast] + 0.00138054 prot_P62109 [chloroplast] + 0.00172321 prot_P62113 [chloroplast] => O2, oxygen [chloroplast] + 4 H+, proton [thylakoidLumen] + 2 Plastoquinol-9 [chloroplast]
   Genes: ATTanz_1_CG10110 and ATTanz_1_CG10590 and ATTanz_1_CG11030 and ATTanz_1_CG11360 and ATTanz_1_1G15490 and ATTanz_1_1G42390 and ATTanz_1_1G59910 and ATTanz_1_1G70640 and ATTanz_1_2G14190 and ATTanz_1_2G29960 and ATTanz_1_3G30260 and ATTanz_1_3G46540 and ATTanz_1_4G14150 and AtCg00070 and AtCg00080 and AtCg00220 and AtCg00270 and AtCg00300 and AtCg00550 and AtCg00560 and AtCg00570 and AtCg00580 and AtCg00690 and AtCg00700

3657. photosystem II, EC 1.10.3.9
   2 H2O, water [chloroplast] + 4 H+, proton [chloroplast] + 4 Photon [chloroplast] + 2 Plastoquinone-9 [chloroplast] + 0.00847227 prot_G00024 [chloroplast] + 0.00585607 prot_G00137 [chloroplast] + 0.00852701 prot_G00232 [chloroplast] + 0.0043989 prot_G00284 [chloroplast] + 0.00411388 prot_G00503 [chloroplast] + 0.00354605 prot_G00579 [chloroplast] + 0.00334461 prot_G00816 [chloroplast] + 0.00721216 prot_G01079 [chloroplast] + 0.0106338 prot_G01365 [chloroplast] + 0.0118793 prot_G01575 [chloroplast] + 0.0170967 prot_G01673 [chloroplast] + 0.0033811 prot_G01684 [chloroplast] + 0.014829 prot_G01779 [chloroplast] + 0.0144323 prot_P56761 [chloroplast] + 0.00342562 prot_P56779 [chloroplast] + 0.00150243 prot_P56781 [chloroplast] + 0.0025454 prot_P56782 [chloroplast] + 0.00239724 prot_P56790 [chloroplast] + 0.00163125 prot_P60129 [chloroplast] + 0.00139477 prot_P61839 [chloroplast] + 0.00161446 prot_P62095 [chloroplast] + 0.00152104 prot_P62100 [chloroplast] + 0.00138054 prot_P62109 [chloroplast] + 0.00172321 prot_P62113 [chloroplast] => O2, oxygen [chloroplast] + 4 H+, proton [thylakoidLumen] + 2 Plastoquinol-9 [chloroplast]
   Genes: ATTanz_1_CG10110 and ATTanz_1_CG10430 and ATTanz_1_CG11250 and ATTanz_1_CG11570 and ATTanz_1_1G15490 and ATTanz_1_1G42390 and ATTanz_1_1G59910 and ATTanz_1_1G70640 and ATTanz_1_2G14190 and ATTanz_1_2G29960 and ATTanz_1_3G30260 and ATTanz_1_4G28350 and ATTanz_1_5G66040 and AtCg00070 and AtCg00080 and AtCg00220 and AtCg00270 and AtCg00300 and AtCg00550 and AtCg00560 and AtCg00570 and AtCg00580 and AtCg00690 and AtCg00700

3658. photosystem II, EC 1.10.3.9
   2 H2O, water [chloroplast] + 4 H+, proton [chloroplast] + 4 Photon [chloroplast] + 2 Plastoquinone-9 [chloroplast] + 0.00847227 prot_G00024 [chloroplast] + 0.00585607 prot_G00137 [chloroplast] + 0.00852701 prot_G00232 [chloroplast] + 0.0043989 prot_G00284 [chloroplast] + 0.00411388 prot_G00503 [chloroplast] + 0.00354605 prot_G00579 [chloroplast] + 0.0105973 prot_G00800 [chloroplast] + 0.00334461 prot_G00816 [chloroplast] + 0.00747528 prot_G01199 [chloroplast] + 0.0033811 prot_G01568 [chloroplast] + 0.0118793 prot_G01575 [chloroplast] + 0.0266649 prot_G01696 [chloroplast] + 0.0170967 prot_G01731 [chloroplast] + 0.0144323 prot_P56761 [chloroplast] + 0.00342562 prot_P56779 [chloroplast] + 0.00150243 prot_P56781 [chloroplast] + 0.0025454 prot_P56782 [chloroplast] + 0.00239724 prot_P56790 [chloroplast] + 0.00163125 prot_P60129 [chloroplast] + 0.00139477 prot_P61839 [chloroplast] + 0.00161446 prot_P62095 [chloroplast] + 0.00152104 prot_P62100 [chloroplast] + 0.00138054 prot_P62109 [chloroplast] + 0.00172321 prot_P62113 [chloroplast] => O2, oxygen [chloroplast] + 4 H+, proton [thylakoidLumen] + 2 Plastoquinol-9 [chloroplast]
   Genes: ATTanz_1_CG10110 and ATTanz_1_CG10590 and ATTanz_1_CG10940 and ATTanz_1_CG11450 and ATTanz_1_1G15490 and ATTanz_1_1G42390 and ATTanz_1_1G59910 and ATTanz_1_1G70640 and ATTanz_1_2G14190 and ATTanz_1_2G29960 and ATTanz_1_3G30260 and ATTanz_1_3G46540 and ATTanz_1_4G14150 and AtCg00070 and AtCg00080 and AtCg00220 and AtCg00270 and AtCg00300 and AtCg00550 and AtCg00560 and AtCg00570 and AtCg00580 and AtCg00690 and AtCg00700

3659. photosystem II, EC 1.10.3.9
   2 H2O, water [chloroplast] + 4 H+, proton [chloroplast] + 4 Photon [chloroplast] + 2 Plastoquinone-9 [chloroplast] + 0.00847227 prot_G00024 [chloroplast] + 0.00585607 prot_G00137 [chloroplast] + 0.00852701 prot_G00232 [chloroplast] + 0.0043989 prot_G00284 [chloroplast] + 0.00411388 prot_G00503 [chloroplast] + 0.00354605 prot_G00579 [chloroplast] + 0.0105973 prot_G00800 [chloroplast] + 0.00334461 prot_G00816 [chloroplast] + 0.00747528 prot_G01199 [chloroplast] + 0.0118793 prot_G01575 [chloroplast] + 0.0170967 prot_G01639 [chloroplast] + 0.0266649 prot_G01696 [chloroplast] + 0.0033811 prot_G01722 [chloroplast] + 0.0144323 prot_P56761 [chloroplast] + 0.00342562 prot_P56779 [chloroplast] + 0.00150243 prot_P56781 [chloroplast] + 0.0025454 prot_P56782 [chloroplast] + 0.00239724 prot_P56790 [chloroplast] + 0.00163125 prot_P60129 [chloroplast] + 0.00139477 prot_P61839 [chloroplast] + 0.00161446 prot_P62095 [chloroplast] + 0.00152104 prot_P62100 [chloroplast] + 0.00138054 prot_P62109 [chloroplast] + 0.00172321 prot_P62113 [chloroplast] => O2, oxygen [chloroplast] + 4 H+, proton [thylakoidLumen] + 2 Plastoquinol-9 [chloroplast]
   Genes: ATTanz_1_CG10110 and ATTanz_1_CG10590 and ATTanz_1_CG10930 and ATTanz_1_CG11460 and ATTanz_1_1G15490 and ATTanz_1_1G42390 and ATTanz_1_1G59910 and ATTanz_1_1G70640 and ATTanz_1_2G14190 and ATTanz_1_2G29960 and ATTanz_1_3G30260 and ATTanz_1_3G46540 and ATTanz_1_4G14150 and AtCg00070 and AtCg00080 and AtCg00220 and AtCg00270 and AtCg00300 and AtCg00550 and AtCg00560 and AtCg00570 and AtCg00580 and AtCg00690 and AtCg00700

3660. photosystem II, EC 1.10.3.9
   2 H2O, water [chloroplast] + 4 H+, proton [chloroplast] + 4 Photon [chloroplast] + 2 Plastoquinone-9 [chloroplast] + 0.00847227 prot_G00024 [chloroplast] + 0.00585607 prot_G00137 [chloroplast] + 0.00852701 prot_G00232 [chloroplast] + 0.0043989 prot_G00284 [chloroplast] + 0.00411388 prot_G00503 [chloroplast] + 0.00354605 prot_G00579 [chloroplast] + 0.0105973 prot_G00800 [chloroplast] + 0.00334461 prot_G00816 [chloroplast] + 0.00747528 prot_G01199 [chloroplast] + 0.0033811 prot_G01664 [chloroplast] + 0.0170967 prot_G01673 [chloroplast] + 0.0266649 prot_G01698 [chloroplast] + 0.0118793 prot_G01726 [chloroplast] + 0.0144323 prot_P56761 [chloroplast] + 0.00342562 prot_P56779 [chloroplast] + 0.00150243 prot_P56781 [chloroplast] + 0.0025454 prot_P56782 [chloroplast] + 0.00239724 prot_P56790 [chloroplast] + 0.00163125 prot_P60129 [chloroplast] + 0.00139477 prot_P61839 [chloroplast] + 0.00161446 prot_P62095 [chloroplast] + 0.00152104 prot_P62100 [chloroplast] + 0.00138054 prot_P62109 [chloroplast] + 0.00172321 prot_P62113 [chloroplast] => O2, oxygen [chloroplast] + 4 H+, proton [thylakoidLumen] + 2 Plastoquinol-9 [chloroplast]
   Genes: ATTanz_1_CG10040 and ATTanz_1_CG10540 and ATTanz_1_CG11250 and ATTanz_1_CG11260 and ATTanz_1_1G15490 and ATTanz_1_1G42390 and ATTanz_1_1G59910 and ATTanz_1_1G70640 and ATTanz_1_2G14190 and ATTanz_1_2G29960 and ATTanz_1_3G30260 and ATTanz_1_3G46540 and ATTanz_1_4G14150 and AtCg00070 and AtCg00080 and AtCg00220 and AtCg00270 and AtCg00300 and AtCg00550 and AtCg00560 and AtCg00570 and AtCg00580 and AtCg00690 and AtCg00700

3661. photosystem II, EC 1.10.3.9
   2 H2O, water [chloroplast] + 4 H+, proton [chloroplast] + 4 Photon [chloroplast] + 2 Plastoquinone-9 [chloroplast] + 0.00847227 prot_G00024 [chloroplast] + 0.00585607 prot_G00137 [chloroplast] + 0.00852701 prot_G00232 [chloroplast] + 0.0043989 prot_G00284 [chloroplast] + 0.00411388 prot_G00503 [chloroplast] + 0.00354605 prot_G00579 [chloroplast] + 0.0105973 prot_G00800 [chloroplast] + 0.00334461 prot_G00816 [chloroplast] + 0.00747528 prot_G01199 [chloroplast] + 0.0266649 prot_G01698 [chloroplast] + 0.0118793 prot_G01726 [chloroplast] + 0.0033811 prot_G01740 [chloroplast] + 0.0167511 prot_G01767 [chloroplast] + 0.0144323 prot_P56761 [chloroplast] + 0.00342562 prot_P56779 [chloroplast] + 0.00150243 prot_P56781 [chloroplast] + 0.0025454 prot_P56782 [chloroplast] + 0.00239724 prot_P56790 [chloroplast] + 0.00163125 prot_P60129 [chloroplast] + 0.00139477 prot_P61839 [chloroplast] + 0.00161446 prot_P62095 [chloroplast] + 0.00152104 prot_P62100 [chloroplast] + 0.00138054 prot_P62109 [chloroplast] + 0.00172321 prot_P62113 [chloroplast] => O2, oxygen [chloroplast] + 4 H+, proton [thylakoidLumen] + 2 Plastoquinol-9 [chloroplast]
   Genes: ATTanz_1_CG10040 and ATTanz_1_CG10540 and ATTanz_1_CG11160 and ATTanz_1_CG11350 and ATTanz_1_1G15490 and ATTanz_1_1G42390 and ATTanz_1_1G59910 and ATTanz_1_1G70640 and ATTanz_1_2G14190 and ATTanz_1_2G29960 and ATTanz_1_3G30260 and ATTanz_1_3G46540 and ATTanz_1_4G14150 and AtCg00070 and AtCg00080 and AtCg00220 and AtCg00270 and AtCg00300 and AtCg00550 and AtCg00560 and AtCg00570 and AtCg00580 and AtCg00690 and AtCg00700

3662. photosystem II, EC 1.10.3.9
   2 H2O, water [chloroplast] + 4 H+, proton [chloroplast] + 4 Photon [chloroplast] + 2 Plastoquinone-9 [chloroplast] + 0.00847227 prot_G00024 [chloroplast] + 0.00585607 prot_G00137 [chloroplast] + 0.00852701 prot_G00232 [chloroplast] + 0.0043989 prot_G00284 [chloroplast] + 0.00411388 prot_G00503 [chloroplast] + 0.00354605 prot_G00579 [chloroplast] + 0.0105973 prot_G00800 [chloroplast] + 0.00334461 prot_G00816 [chloroplast] + 0.00747528 prot_G01199 [chloroplast] + 0.0266649 prot_G01698 [chloroplast] + 0.0170967 prot_G01717 [chloroplast] + 0.0118793 prot_G01726 [chloroplast] + 0.0033811 prot_G01765 [chloroplast] + 0.0144323 prot_P56761 [chloroplast] + 0.00342562 prot_P56779 [chloroplast] + 0.00150243 prot_P56781 [chloroplast] + 0.0025454 prot_P56782 [chloroplast] + 0.00239724 prot_P56790 [chloroplast] + 0.00163125 prot_P60129 [chloroplast] + 0.00139477 prot_P61839 [chloroplast] + 0.00161446 prot_P62095 [chloroplast] + 0.00152104 prot_P62100 [chloroplast] + 0.00138054 prot_P62109 [chloroplast] + 0.00172321 prot_P62113 [chloroplast] => O2, oxygen [chloroplast] + 4 H+, proton [thylakoidLumen] + 2 Plastoquinol-9 [chloroplast]
   Genes: ATTanz_1_CG10040 and ATTanz_1_CG10540 and ATTanz_1_CG11150 and ATTanz_1_CG11360 and ATTanz_1_1G15490 and ATTanz_1_1G42390 and ATTanz_1_1G59910 and ATTanz_1_1G70640 and ATTanz_1_2G14190 and ATTanz_1_2G29960 and ATTanz_1_3G30260 and ATTanz_1_3G46540 and ATTanz_1_4G14150 and AtCg00070 and AtCg00080 and AtCg00220 and AtCg00270 and AtCg00300 and AtCg00550 and AtCg00560 and AtCg00570 and AtCg00580 and AtCg00690 and AtCg00700

3663. photosystem II, EC 1.10.3.9
   2 H2O, water [chloroplast] + 4 H+, proton [chloroplast] + 4 Photon [chloroplast] + 2 Plastoquinone-9 [chloroplast] + 0.00847227 prot_G00024 [chloroplast] + 0.00585607 prot_G00137 [chloroplast] + 0.00852701 prot_G00232 [chloroplast] + 0.0043989 prot_G00284 [chloroplast] + 0.00411388 prot_G00503 [chloroplast] + 0.00354605 prot_G00579 [chloroplast] + 0.0105973 prot_G00800 [chloroplast] + 0.00334461 prot_G00816 [chloroplast] + 0.00747528 prot_G01199 [chloroplast] + 0.0106965 prot_G01588 [chloroplast] + 0.0033811 prot_G01636 [chloroplast] + 0.0170967 prot_G01673 [chloroplast] + 0.014829 prot_G01779 [chloroplast] + 0.0144323 prot_P56761 [chloroplast] + 0.00342562 prot_P56779 [chloroplast] + 0.00150243 prot_P56781 [chloroplast] + 0.0025454 prot_P56782 [chloroplast] + 0.00239724 prot_P56790 [chloroplast] + 0.00163125 prot_P60129 [chloroplast] + 0.00139477 prot_P61839 [chloroplast] + 0.00161446 prot_P62095 [chloroplast] + 0.00152104 prot_P62100 [chloroplast] + 0.00138054 prot_P62109 [chloroplast] + 0.00172321 prot_P62113 [chloroplast] => O2, oxygen [chloroplast] + 4 H+, proton [thylakoidLumen] + 2 Plastoquinol-9 [chloroplast]
   Genes: ATTanz_1_CG10360 and ATTanz_1_CG10430 and ATTanz_1_CG11040 and ATTanz_1_CG11250 and ATTanz_1_1G15490 and ATTanz_1_1G42390 and ATTanz_1_1G59910 and ATTanz_1_1G70640 and ATTanz_1_2G14190 and ATTanz_1_2G29960 and ATTanz_1_3G30260 and ATTanz_1_3G46540 and ATTanz_1_4G14150 and AtCg00070 and AtCg00080 and AtCg00220 and AtCg00270 and AtCg00300 and AtCg00550 and AtCg00560 and AtCg00570 and AtCg00580 and AtCg00690 and AtCg00700

3664. photosystem II, EC 1.10.3.9
   2 H2O, water [chloroplast] + 4 H+, proton [chloroplast] + 4 Photon [chloroplast] + 2 Plastoquinone-9 [chloroplast] + 0.00847227 prot_G00024 [chloroplast] + 0.00585607 prot_G00137 [chloroplast] + 0.00852701 prot_G00232 [chloroplast] + 0.0043989 prot_G00284 [chloroplast] + 0.00411388 prot_G00503 [chloroplast] + 0.00354605 prot_G00579 [chloroplast] + 0.0105973 prot_G00800 [chloroplast] + 0.00334461 prot_G00816 [chloroplast] + 0.00747528 prot_G01199 [chloroplast] + 0.0106965 prot_G01588 [chloroplast] + 0.0170967 prot_G01601 [chloroplast] + 0.0033811 prot_G01664 [chloroplast] + 0.014829 prot_G01779 [chloroplast] + 0.0144323 prot_P56761 [chloroplast] + 0.00342562 prot_P56779 [chloroplast] + 0.00150243 prot_P56781 [chloroplast] + 0.0025454 prot_P56782 [chloroplast] + 0.00239724 prot_P56790 [chloroplast] + 0.00163125 prot_P60129 [chloroplast] + 0.00139477 prot_P61839 [chloroplast] + 0.00161446 prot_P62095 [chloroplast] + 0.00152104 prot_P62100 [chloroplast] + 0.00138054 prot_P62109 [chloroplast] + 0.00172321 prot_P62113 [chloroplast] => O2, oxygen [chloroplast] + 4 H+, proton [thylakoidLumen] + 2 Plastoquinol-9 [chloroplast]
   Genes: ATTanz_1_CG10360 and ATTanz_1_CG10430 and ATTanz_1_CG11030 and ATTanz_1_CG11260 and ATTanz_1_1G15490 and ATTanz_1_1G42390 and ATTanz_1_1G59910 and ATTanz_1_1G70640 and ATTanz_1_2G14190 and ATTanz_1_2G29960 and ATTanz_1_3G30260 and ATTanz_1_3G46540 and ATTanz_1_4G14150 and AtCg00070 and AtCg00080 and AtCg00220 and AtCg00270 and AtCg00300 and AtCg00550 and AtCg00560 and AtCg00570 and AtCg00580 and AtCg00690 and AtCg00700

3665. photosystem II, EC 1.10.3.9
   2 H2O, water [chloroplast] + 4 H+, proton [chloroplast] + 4 Photon [chloroplast] + 2 Plastoquinone-9 [chloroplast] + 0.00847227 prot_G00024 [chloroplast] + 0.00585607 prot_G00137 [chloroplast] + 0.00852701 prot_G00232 [chloroplast] + 0.0043989 prot_G00284 [chloroplast] + 0.00411388 prot_G00503 [chloroplast] + 0.00354605 prot_G00579 [chloroplast] + 0.0105973 prot_G00800 [chloroplast] + 0.00334461 prot_G00816 [chloroplast] + 0.00747528 prot_G01199 [chloroplast] + 0.0033811 prot_G01568 [chloroplast] + 0.0106965 prot_G01588 [chloroplast] + 0.0167511 prot_G01767 [chloroplast] + 0.014829 prot_G01779 [chloroplast] + 0.0144323 prot_P56761 [chloroplast] + 0.00342562 prot_P56779 [chloroplast] + 0.00150243 prot_P56781 [chloroplast] + 0.0025454 prot_P56782 [chloroplast] + 0.00239724 prot_P56790 [chloroplast] + 0.00163125 prot_P60129 [chloroplast] + 0.00139477 prot_P61839 [chloroplast] + 0.00161446 prot_P62095 [chloroplast] + 0.00152104 prot_P62100 [chloroplast] + 0.00138054 prot_P62109 [chloroplast] + 0.00172321 prot_P62113 [chloroplast] => O2, oxygen [chloroplast] + 4 H+, proton [thylakoidLumen] + 2 Plastoquinol-9 [chloroplast]
   Genes: ATTanz_1_CG10360 and ATTanz_1_CG10430 and ATTanz_1_CG10940 and ATTanz_1_CG11350 and ATTanz_1_1G15490 and ATTanz_1_1G42390 and ATTanz_1_1G59910 and ATTanz_1_1G70640 and ATTanz_1_2G14190 and ATTanz_1_2G29960 and ATTanz_1_3G30260 and ATTanz_1_3G46540 and ATTanz_1_4G14150 and AtCg00070 and AtCg00080 and AtCg00220 and AtCg00270 and AtCg00300 and AtCg00550 and AtCg00560 and AtCg00570 and AtCg00580 and AtCg00690 and AtCg00700

3666. photosystem II, EC 1.10.3.9
   2 H2O, water [chloroplast] + 4 H+, proton [chloroplast] + 4 Photon [chloroplast] + 2 Plastoquinone-9 [chloroplast] + 0.00847227 prot_G00024 [chloroplast] + 0.00585607 prot_G00137 [chloroplast] + 0.00852701 prot_G00232 [chloroplast] + 0.0043989 prot_G00284 [chloroplast] + 0.00411388 prot_G00503 [chloroplast] + 0.00354605 prot_G00579 [chloroplast] + 0.0105973 prot_G00800 [chloroplast] + 0.00334461 prot_G00816 [chloroplast] + 0.00747528 prot_G01199 [chloroplast] + 0.0106965 prot_G01588 [chloroplast] + 0.0170967 prot_G01639 [chloroplast] + 0.0033811 prot_G01765 [chloroplast] + 0.014829 prot_G01779 [chloroplast] + 0.0144323 prot_P56761 [chloroplast] + 0.00342562 prot_P56779 [chloroplast] + 0.00150243 prot_P56781 [chloroplast] + 0.0025454 prot_P56782 [chloroplast] + 0.00239724 prot_P56790 [chloroplast] + 0.00163125 prot_P60129 [chloroplast] + 0.00139477 prot_P61839 [chloroplast] + 0.00161446 prot_P62095 [chloroplast] + 0.00152104 prot_P62100 [chloroplast] + 0.00138054 prot_P62109 [chloroplast] + 0.00172321 prot_P62113 [chloroplast] => O2, oxygen [chloroplast] + 4 H+, proton [thylakoidLumen] + 2 Plastoquinol-9 [chloroplast]
   Genes: ATTanz_1_CG10360 and ATTanz_1_CG10430 and ATTanz_1_CG10930 and ATTanz_1_CG11360 and ATTanz_1_1G15490 and ATTanz_1_1G42390 and ATTanz_1_1G59910 and ATTanz_1_1G70640 and ATTanz_1_2G14190 and ATTanz_1_2G29960 and ATTanz_1_3G30260 and ATTanz_1_3G46540 and ATTanz_1_4G14150 and AtCg00070 and AtCg00080 and AtCg00220 and AtCg00270 and AtCg00300 and AtCg00550 and AtCg00560 and AtCg00570 and AtCg00580 and AtCg00690 and AtCg00700

3667. photosystem II, EC 1.10.3.9
   2 H2O, water [chloroplast] + 4 H+, proton [chloroplast] + 4 Photon [chloroplast] + 2 Plastoquinone-9 [chloroplast] + 0.00847227 prot_G00024 [chloroplast] + 0.00585607 prot_G00137 [chloroplast] + 0.00852701 prot_G00232 [chloroplast] + 0.0043989 prot_G00284 [chloroplast] + 0.00411388 prot_G00503 [chloroplast] + 0.00354605 prot_G00579 [chloroplast] + 0.0105973 prot_G00800 [chloroplast] + 0.00334461 prot_G00816 [chloroplast] + 0.00747528 prot_G01199 [chloroplast] + 0.0118793 prot_G01589 [chloroplast] + 0.0033811 prot_G01636 [chloroplast] + 0.0266649 prot_G01696 [chloroplast] + 0.0170967 prot_G01717 [chloroplast] + 0.0144323 prot_P56761 [chloroplast] + 0.00342562 prot_P56779 [chloroplast] + 0.00150243 prot_P56781 [chloroplast] + 0.0025454 prot_P56782 [chloroplast] + 0.00239724 prot_P56790 [chloroplast] + 0.00163125 prot_P60129 [chloroplast] + 0.00139477 prot_P61839 [chloroplast] + 0.00161446 prot_P62095 [chloroplast] + 0.00152104 prot_P62100 [chloroplast] + 0.00138054 prot_P62109 [chloroplast] + 0.00172321 prot_P62113 [chloroplast] => O2, oxygen [chloroplast] + 4 H+, proton [thylakoidLumen] + 2 Plastoquinol-9 [chloroplast]
   Genes: ATTanz_1_CG10300 and ATTanz_1_CG10590 and ATTanz_1_CG11040 and ATTanz_1_CG11150 and ATTanz_1_1G15490 and ATTanz_1_1G42390 and ATTanz_1_1G59910 and ATTanz_1_1G70640 and ATTanz_1_2G14190 and ATTanz_1_2G29960 and ATTanz_1_3G30260 and ATTanz_1_3G46540 and ATTanz_1_4G14150 and AtCg00070 and AtCg00080 and AtCg00220 and AtCg00270 and AtCg00300 and AtCg00550 and AtCg00560 and AtCg00570 and AtCg00580 and AtCg00690 and AtCg00700

3668. photosystem II, EC 1.10.3.9
   2 H2O, water [chloroplast] + 4 H+, proton [chloroplast] + 4 Photon [chloroplast] + 2 Plastoquinone-9 [chloroplast] + 0.00847227 prot_G00024 [chloroplast] + 0.00585607 prot_G00137 [chloroplast] + 0.00852701 prot_G00232 [chloroplast] + 0.0043989 prot_G00284 [chloroplast] + 0.00411388 prot_G00503 [chloroplast] + 0.00354605 prot_G00579 [chloroplast] + 0.00334461 prot_G00816 [chloroplast] + 0.00721216 prot_G01079 [chloroplast] + 0.0106338 prot_G01365 [chloroplast] + 0.0266649 prot_G01619 [chloroplast] + 0.0170967 prot_G01673 [chloroplast] + 0.0033811 prot_G01684 [chloroplast] + 0.0118793 prot_G01726 [chloroplast] + 0.0144323 prot_P56761 [chloroplast] + 0.00342562 prot_P56779 [chloroplast] + 0.00150243 prot_P56781 [chloroplast] + 0.0025454 prot_P56782 [chloroplast] + 0.00239724 prot_P56790 [chloroplast] + 0.00163125 prot_P60129 [chloroplast] + 0.00139477 prot_P61839 [chloroplast] + 0.00161446 prot_P62095 [chloroplast] + 0.00152104 prot_P62100 [chloroplast] + 0.00138054 prot_P62109 [chloroplast] + 0.00172321 prot_P62113 [chloroplast] => O2, oxygen [chloroplast] + 4 H+, proton [thylakoidLumen] + 2 Plastoquinol-9 [chloroplast]
   Genes: ATTanz_1_CG10040 and ATTanz_1_CG10500 and ATTanz_1_CG11250 and ATTanz_1_CG11570 and ATTanz_1_1G15490 and ATTanz_1_1G42390 and ATTanz_1_1G59910 and ATTanz_1_1G70640 and ATTanz_1_2G14190 and ATTanz_1_2G29960 and ATTanz_1_3G30260 and ATTanz_1_4G28350 and ATTanz_1_5G66040 and AtCg00070 and AtCg00080 and AtCg00220 and AtCg00270 and AtCg00300 and AtCg00550 and AtCg00560 and AtCg00570 and AtCg00580 and AtCg00690 and AtCg00700